Geraniol degradation in Nocardia terpenica
Subsystem of 455432.5 (emmamglass/ProbioticsAndWomensHealth), a genome-scale metabolic model of Nocardia terpenica. It holds 8 reactions and 28 genes.
The model file names no subsystems; reactions are grouped by the subsystem or pathway that their identifiers have in BiGG, VMH, KEGG or MetaCyc, so a group may be only a fragment of its pathway.
The model names genes by KEGG entries, such as ntp:CRH09_06825. These are probably homologs, not this organism's own genes.

- (2E)-5-Methylhexa-2,4-dienoyl-CoA + H2O ⇌ 3-Hydroxy-5-methylhex-4-enoyl-CoA in the cytosol. 3-hydroxy-5-methylhex-4-enoyl-CoA hydro-lyase (EC 4.2.1.-, 4.2.1.17), encoded by ntp:CRH09_06825 or ntp:CRH09_35660 or ntp:CRH09_09450 or adk:Alide2_1673 or ntp:CRH09_04315 or ntp:CRH09_02455 or ntp:CRH09_08595 or ntp:CRH09_37680 or msao:MYCSP_03450 or ntp:CRH09_02795 or mcht:MCHIJ_42380 or ntp:CRH09_24410 or ntp:CRH09_06835 or ntp:CRH09_28830 or ntp:CRH09_03435 or ntp:CRH09_02190 or ntp:CRH09_03380 or ntp:CRH09_05000.
- NAD + 3-Hydroxy-5-methylhex-4-enoyl-CoA ⇌ 5-Methyl-3-oxo-4-hexenoyl-CoA + NADH + H+ in the cytosol. 3-hydroxy-5-methylhex-4-enoyl-CoA:NAD+ oxidoreductase (EC 1.1.1.35), encoded by ntp:CRH09_02190.
- 5-Methyl-3-oxo-4-hexenoyl-CoA + CoA ⇌ Acetyl-CoA + Dimethylacryloyl-CoA in the cytosol. 3-methylcrotonyl-CoA:acetyl-CoA C-acyltransferase (EC 2.3.1.-, 2.3.1.16), encoded by nfa:NFA_35170 or ntp:CRH09_38785 or ntp:CRH09_32550 or ntp:CRH09_06140.
- CoA + 7-Methyl-3-oxo-6-octenoyl-CoA ⇌ 5-Methylhex-4-enoyl-CoA + Acetyl-CoA in the cytosol. 7-methyl-3-oxo-6-octenoyl-CoA:acetyl-CoA C-acyltransferase (EC 2.3.1.-, 2.3.1.16), encoded by nfa:NFA_35170 or ntp:CRH09_38785 or ntp:CRH09_32550 or ntp:CRH09_06140.
- 3-Hydroxy-3-(4-methylpent-3-en-1-yl)glutaryl-CoA ⇌ 7-Methyl-3-oxo-6-octenoyl-CoA + Acetate in the cytosol. 3-Hydroxy-3-(4-Methylpent-3-En-1-Yl)Glutaryl-Coa Acetate-Lyase (7-Methyl-3-Oxooct-6-Enoyl-Coa-Forming) (EC 4.1.3.26, 4.1.3.4), encoded by ntp:CRH09_32870.
- (R)-(+)-Citronellal + H2O + NAD ⇌ Citronellate + NADH + 2 H+ in the cytosol. rxn07876 (EC 1.2.1.-), encoded by npp:PP1Y_Mpl2853 or sus:Acid_1784 or ntp:CRH09_00970.
- Citronellate + ATP + CoA → Citronellyl-CoA + PPi + AMP + H+ in the cytosol. citronellyl-CoA ligase (EC 6.2.1.-), encoded by saln:SALB1_1781 or pset:THL1_3725.
- (S)-(-)-Citronellal + H2O + NAD ⇌ NADH + 2 H+ + Citronellate in the cytosol. rxn07885 (EC 1.2.1.-), encoded by npp:PP1Y_Mpl2853 or sus:Acid_1784 or ntp:CRH09_00970.

Genes: ntp:CRH09_06825, ntp:CRH09_35660, ntp:CRH09_09450, adk:Alide2_1673, ntp:CRH09_04315, ntp:CRH09_02455, ntp:CRH09_08595, ntp:CRH09_37680, msao:MYCSP_03450, ntp:CRH09_02795, mcht:MCHIJ_42380, ntp:CRH09_24410, ntp:CRH09_06835, ntp:CRH09_28830, ntp:CRH09_03435, ntp:CRH09_02190, ntp:CRH09_03380, ntp:CRH09_05000, ntp:CRH09_32870, nfa:NFA_35170, ntp:CRH09_38785, ntp:CRH09_32550, ntp:CRH09_06140, saln:SALB1_1781, pset:THL1_3725, npp:PP1Y_Mpl2853, sus:Acid_1784, ntp:CRH09_00970